Luo2022 - iLJ1162-genome-scale metabolic network Shewanella oneidensis MR-1 (matthew169169/aivc): Pentose phosphate pathway
Organism: Shewanella oneidensis MR-1
26 reactions and 16 genes.
The model file names no subsystems; reactions are grouped by the subsystem or pathway that their identifiers have in BiGG, VMH, KEGG or MetaCyc, so a group may be only a fragment of its pathway.

1. ATP:D-ribose 5-phosphotransferase, EC 2.7.1.15
   ATP + D-Ribose -> ADP + H+ + ribose-5-phosphate  (cytosol)
   Genes: G_SO_0810

2. ATP D ribose 5 phosphate diphosphotransferase, EC 2.7.6.1
   ATP + ribose-5-phosphate -> AMP + H+ + PRPP  (cytosol)
   Genes: G_SO_1980 and G_SO_3837

3. D ribose 5 phosphate aldose ketose isomerase, EC 5.3.1.6
   ribose-5-phosphate -> D-Ribulose5-phosphate  (cytosol)
   Genes: G_SO_1150

4. D_ribose_5_phosphate_aldose_ketose_isomerase_c0 (reversible), EC 5.3.1.6
   D-Ribulose5-phosphate -> ribose-5-phosphate  (cytosol)
   Genes: G_SO_1150

5. D_Ribose_1_5_phosphomutase_c0 (reversible), EC 5.4.2.2, 5.4.2.7
   ribose-5-phosphate -> Ribose 1-phosphate  (cytosol)
   Genes: G_SO_1219

6. D-Ribose 1,5-phosphomutase, EC 5.4.2.2, 5.4.2.7
   Ribose 1-phosphate -> ribose-5-phosphate  (cytosol)
   Genes: G_SO_1219

7. Sedoheptulose_7_phosphate_D_glyceraldehyde_3_phosphate_glycolaldehyde_transferase_c0 (reversible), EC 2.2.1.1
   ribose-5-phosphate + D-Xylulose5-phosphate -> Glyceraldehyde3-phosphate + Sedoheptulose7-phosphate  (cytosol)
   Genes: G_SO_0930

8. 2_deoxy_D_ribose_5_phosphate_acetaldehyde_lyase_D_glyceraldehyde_3_phosphate_forming_c0 (reversible), EC 4.1.2.4
   Acetaldehyde + Glyceraldehyde3-phosphate -> deoxyribose-5-phosphate  (cytosol)
   Genes: G_SO_1217

9. 2 deoxy D ribose 5 phosphate acetaldehyde lyase D glyceraldehyde 3 phosphate forming, EC 4.1.2.4
   deoxyribose-5-phosphate -> Acetaldehyde + Glyceraldehyde3-phosphate  (cytosol)
   Genes: G_SO_1217

10. Sedoheptulose 7 phosphate D glyceraldehyde 3 phosphate glycolaldehyde transferase, EC 2.2.1.1
   Glyceraldehyde3-phosphate + Sedoheptulose7-phosphate -> ribose-5-phosphate + D-Xylulose5-phosphate  (cytosol)
   Genes: G_SO_0930

11. D_Ribulose_5_phosphate_3_epimerase_c0 (reversible), EC 5.1.3.1
   D-Xylulose5-phosphate -> D-Ribulose5-phosphate  (cytosol)
   Genes: G_SO_0292

12. D-Ribulose-5-phosphate 3-epimerase, EC 5.1.3.1
   D-Ribulose5-phosphate -> D-Xylulose5-phosphate  (cytosol)
   Genes: G_SO_0292

13. D_Ribulose_5_phosphate_3_epimerase_c0 (reversible), EC 5.1.3.1
   D-Xylulose5-phosphate -> D-Ribulose5-phosphate  (cytosol)
   Genes: G_SO_3160

14. D-Ribulose-5-phosphate 3-epimerase, EC 5.1.3.1
   D-Ribulose5-phosphate -> D-Xylulose5-phosphate  (cytosol)
   Genes: G_SO_3160

15. D Xylulose 5 phosphate D glyceraldehyde 3 phosphate lyase adding phosphate acetyl phosphate forming, EC 4.1.2.22, 4.1.2.9
   Phosphate + D-Xylulose5-phosphate -> H2O + Glyceraldehyde3-phosphate + Acetylphosphate  (cytosol)
   Genes: G_SO_3542

16. sedoheptulose 7 phosphate D glyceraldehyde 3 phosphate glyceronetransferase, EC 2.2.1.2
   Glyceraldehyde3-phosphate + Sedoheptulose7-phosphate -> D-fructose-6-phosphate + D-Erythrose4-phosphate  (cytosol)
   Genes: G_SO_3546

17. sedoheptulose_7_phosphate_D_glyceraldehyde_3_phosphate_glyceronetransferase_c0 (reversible), EC 2.2.1.2
   D-fructose-6-phosphate + D-Erythrose4-phosphate -> Glyceraldehyde3-phosphate + Sedoheptulose7-phosphate  (cytosol)
   Genes: G_SO_3546

18. 2_dehydro_3_deoxy_D_gluconate_6_phosphate_D_glyceraldehyde_3_phosphate_lyase_c0 (reversible), EC 4.1.2.55
   Pyruvate + Glyceraldehyde3-phosphate -> 2-Keto-3-deoxy-6-phosphogluconate  (cytosol)
   Genes: G_SO_2486

19. 2 dehydro 3 deoxy D gluconate 6 phosphate D glyceraldehyde 3 phosphate lyase, EC 4.1.2.55
   2-Keto-3-deoxy-6-phosphogluconate -> Pyruvate + Glyceraldehyde3-phosphate  (cytosol)
   Genes: G_SO_2486

20. 2_deoxy_D_ribose_1_phosphate_1_5_phosphomutase_c0 (reversible), EC 5.4.2.7
   deoxyribose-5-phosphate -> deoxyribose-1-phosphate  (cytosol)
   Genes: G_SO_1219

21. 2-Deoxy-D-ribose 1-phosphate 1,5-phosphomutase, EC 5.4.2.7
   deoxyribose-1-phosphate -> deoxyribose-5-phosphate  (cytosol)
   Genes: G_SO_1219

22. Deoxyribokinase, EC 2.7.1.15
   ADP + H+ + deoxyribose-5-phosphate -> ATP + Thyminose  (cytosol)
   Genes: G_SO_0810

23. beta-D-Glucose-6-phosphate:NADP+ 1-oxoreductase, EC 1.1.1.49
   NADP + beta-D-Glucose 6-phosphate -> NADPH + H+ + 6-phospho-D-glucono-1-5-lactone  (cytosol)
   Genes: G_SO_2489

24. 6-Phospho-D-glucono-1,5-lactone lactonohydrolase, EC 3.1.1.31
   H2O + 6-phospho-D-glucono-1-5-lactone -> H+ + 6-Phospho-D-gluconate  (cytosol)
   Genes: G_SO_2488

25. 6-Phospho-D-gluconate:NADP+ 2-oxidoreductase (decarboxylating), EC 1.1.1.44
   NADP + 6-Phospho-D-gluconate -> NADPH + CO2 + D-Ribulose5-phosphate  (cytosol)
   Genes: G_SO_1902

26. 6 Phospho D gluconate hydro lyase2 dehydro 3 deoxy 6 phospho D gluconate forming, EC 4.2.1.12
   6-Phospho-D-gluconate -> H2O + 2-Keto-3-deoxy-6-phosphogluconate  (cytosol)
   Genes: G_SO_2487

Genes: G_SO_1980, G_SO_3837, G_SO_0810, G_SO_1150, G_SO_1219, G_SO_1217, G_SO_1902, G_SO_0292, G_SO_3160, G_SO_3542, G_SO_0930, G_SO_3546, G_SO_2488, G_SO_2487, G_SO_2489, G_SO_2486